UTI89 (PaulineGHG/aucomana): ascorbate recycling (cytosolic)
Organism: an organism or community that the file does not name
3 reactions and 1 gene.

- dehydroascorbate + 2 glutathione => L-ascorbate + glutathione disulfide in the cytosol. glutaredoxin 1, encoded by UTI89_C0852.
- an oxidized unknown electron carrier + 2 L-ascorbate + 2 H+ => a reduced unknown two electron carrier + 2 monodehydroascorbate radical in the cytosol. ascorbate oxidase, no gene assigned.
- 2 monodehydroascorbate radical => L-ascorbate + dehydroascorbate + 2 H+ in the cytosol. rxn02280, no gene assigned.